# Cardiolipin Biosynthesis CL(i-14:0/a-15:0/i-22:0/i-16:0) (SMP0061453, PW062405)

Organism: Homo sapiens
Category: Disease

## Summary
Cardiolipin (CL) is an important component of the inner mitochondrial membrane where it constitutes about 20% of the total lipid composition. It is essential for the optimal function of numerous enzymes that are involved in mitochondrial energy metabolism. (Wikipedia) Cardiolipin biosynthesis occurs mainly in the mitochondria, but there also exists an alternative synthesis route for CDP-diacylglycerol that takes place in the endoplasmic reticulum. This second route may supplement this pathway. All membrane-localized enzymes are coloured dark green in the image. First, dihydroxyacetone phosphate (or glycerone phosphate) from glycolysis is used by the cytosolic enzyme glycerol-3-phosphate dehydrogenase [NAD(+)] to synthesize sn-glycerol 3-phosphate. Second, the mitochondrial outer membrane enzyme glycerol-3-phosphate acyltransferase esterifies an acyl-group to the sn-1 position of sn-glycerol 3-phosphate to form 1-acyl-sn-glycerol 3-phosphate (lysophosphatidic acid or LPA). Third, the enzyme 1-acyl-sn-glycerol-3-phosphate acyltransferase converts LPA into phosphatidic acid (PA or 1,2-diacyl-sn-glycerol 3-phosphate) by esterifying an acyl-group to the sn-2 position of the glycerol backbone. PA is then transferred to the inner mitochondrial membrane to continue cardiolipin synthesis. Fourth, magnesium-dependent phosphatidate cytidylyltransferase catalyzes the conversion of PA into CDP-diacylglycerol. Fifth, CDP-diacylglycerol--glycerol-3-phosphate 3-phosphatidyltransferase synthesizes phosphatidylglycerophosphate (PGP). Sixth, phosphatidylglycerophosphatase and protein-tyrosine phosphatase dephosphorylates PGP to form phosphatidylglycerol (PG). Last, cardiolipin synthase catalyzes the synthesis of cardiolipin by transferring a phosphatidyl group from a second CDP-diacylglycerol to PG. It requires a divalent metal cation cofactor. Newly synthesized cardiolipins undergo remodeling, a process carried out by the enzyme tafazzin. A mutated tafazzin gene disrupts this post-synthetic remodeling and causes Barth syndrome (BTHS), an X-linked human disease (PMID: 16973164). BTHS patients seem to lack acyl specificity and consequently, many potential cardiolipin species can exist (PMID: 16226238).

## Steps
1. NADH + Dihydroxyacetone phosphate + Hydrogen Ion => NAD + Glycerol 3-phosphate; catalyst: Glycerol-3-phosphate dehydrogenase [NAD(+)], cytoplasmic (GPD1)
2. Isotetradecanoyl-CoA + Glycerol 3-phosphate => Coenzyme A + LPA(i-14:0/0:0); catalyst: Glycerol-3-phosphate acyltransferase 1, mitochondrial (GPAM)
3. LPA(i-14:0/0:0) + Anteisopentadecanoyl-CoA => Coenzyme A + PA(i-14:0/a-15:0); catalyst: 1-acyl-sn-glycerol-3-phosphate acyltransferase epsilon (AGPAT5)
4. Cytidine triphosphate + PA(i-14:0/a-15:0) => CDP-DG(i-14:0/a-15:0) + Pyrophosphate; catalyst: Phosphatidate cytidylyltransferase 2 (CDS2); EC 2.7.7.41
5. CDP-DG(i-14:0/a-15:0) + Glycerol 3-phosphate => Cytidine monophosphate + PGP(i-14:0/a-15:0); catalyst: CDP-diacylglycerol--glycerol-3-phosphate 3-phosphatidyltransferase, mitochondrial (PGS1); EC 2.7.8.5
6. Water + PGP(i-14:0/a-15:0) => PG(i-14:0/a-15:0) + Phosphate; catalyst: Phosphatidylglycerophosphatase and protein-tyrosine phosphatase 1 (PTPMT1)
7. CDP-DG(i-22:0/i-16:0) + PG(i-14:0/a-15:0) => Cytidine monophosphate + CL(i-14:0/a-15:0/i-22:0/i-16:0); catalyst: Cardiolipin synthase (CRLS1)

## Linked pathways
Glycolysis via Dihydroxyacetone phosphate

## Proteins
Phosphatidate cytidylyltransferase 2 (CDS2, O95674); Cardiolipin synthase (CRLS1, Q9UJA2); CDP-diacylglycerol--glycerol-3-phosphate 3-phosphatidyltransferase, mitochondrial (PGS1, Q32NB8); Glycerol-3-phosphate acyltransferase 1, mitochondrial (GPAM, Q9HCL2); Glycerol-3-phosphate dehydrogenase [NAD(+)], cytoplasmic (GPD1, P21695); Phosphatidylglycerophosphatase and protein-tyrosine phosphatase 1 (PTPMT1, Q8WUK0); 1-acyl-sn-glycerol-3-phosphate acyltransferase epsilon (AGPAT5, Q9NUQ2)

## Metabolites
Anteisopentadecanoyl-CoA; CDP-DG(i-14:0/a-15:0); CDP-DG(i-22:0/i-16:0); CL(i-14:0/a-15:0/i-22:0/i-16:0); Coenzyme A; Cytidine monophosphate; Cytidine triphosphate; Dihydroxyacetone phosphate; Glycerol 3-phosphate; Hydrogen Ion; Isotetradecanoyl-CoA; LPA(i-14:0/0:0); NAD; NADH; PA(i-14:0/a-15:0); PG(i-14:0/a-15:0); PGP(i-14:0/a-15:0); Phosphate; Pyrophosphate; Water

## References
PMID 16678169, PMID 21173190, PMID 22409430, PMID 18238778, PMID 16460752, PMID 24549054, PMID 7772607, PMID 14702039, PMID 17974005